One subsystem of Path2Models BMID000000142305, a genome-scale metabolic model of [Eubacterium] cylindroides T2-87: 1 reaction and 4 genes.
The model assigns no subsystems; reactions are grouped by the KEGG pathway of their KEGG reaction, so a group may be only a fragment of its pathway. Arrows are two-way because the pipeline did not curate directions.

reaction | equation | compartment | EC | gene rule | PMID
Acetyl-CoA:carbon-dioxide ligase (ADP-forming) | H(+) + malonyl-CoA(5-) + ADP + phosphate <=> acetyl-CoA(4-) + ATP + bicarbonate | intracellular | 6.4.1.2 | EC1_01320 or EC1_01330 or EC1_01340 or EC1_01350 | -

Subsystem: Tetracycline biosynthesis